Glycolysis/Gluconeogenesis in an organism or community that the file does not name
Subsystem of iJL208 with inactive CHTNDAe (jclachance/iJL208), a genome-scale metabolic model of an organism or community that the file does not name. It holds 12 reactions and 15 genes.

- ATP + Dihydroxyacetone -> ADP + Dihydroxyacetone phosphate + H+ in the cytosol. dihydroxyacetone kinase (EC 2.7.1.29), encoded by Mfl229. Closed in the default model.
- D-Fructose 1,6-bisphosphate <-> Dihydroxyacetone phosphate + Glyceraldehyde 3-phosphate in the cytosol. fructose-bisphosphate aldolase (EC 4.1.2.13), encoded by Mfl644.
- Dihydroxyacetone phosphate <-> Glyceraldehyde 3-phosphate in the cytosol. triose-phosphate isomerase (EC 5.3.1.1), encoded by tpiA [Mfl504].
- Glyceraldehyde 3-phosphate + NAD+ + Phosphate <-> 3-Phospho-D-glyceroyl phosphate + H+ + NADH in the cytosol. glyceraldehyde-3-phosphate dehydrogenase (EC 1.2.1.12, 1.2.1.59), encoded by Mfl578.
- 3-Phospho-D-glycerate + ATP <-> 3-Phospho-D-glyceroyl phosphate + ADP in the cytosol. phosphoglycerate kinase (EC 2.7.2.3), encoded by pgk [Mfl577].
- Glyceraldehyde 3-phosphate + H2O + NADP+ <-> 3-Phospho-D-glycerate + 2 H+ + NADPH in the cytosol. glyceraldehyde-3-phosphate dehydrogenase (NADP), encoded by putA [Mfl259].
- D-Glycerate 2-phosphate <-> 3-Phospho-D-glycerate in the cytosol. phosphoglycerate mutase (EC 5.4.2.1, 5.4.2.11, 5.4.2.12), encoded by Mfl502.
- D-Glycerate 2-phosphate <-> H2O + Phosphoenolpyruvate in the cytosol. enolase (EC 4.2.1.11), encoded by eno [Mfl468].
- ATP + D-Glucose -> ADP + D-Glucose 6-phosphate + H+ in the cytosol. hexokinase (D-glucose:ATP) (EC 2.7.1.1, 2.7.1.2), encoded by Mfl497.
- D-Glucose 6-phosphate <-> D-Fructose 6-phosphate in the cytosol. glucose-6-phosphate isomerase (EC 5.3.1.9), encoded by pgi [Mfl254].
- ATP + D-Fructose 6-phosphate -> ADP + D-Fructose 1,6-bisphosphate + H+ in the cytosol. phosphofructokinase (EC 2.7.1.11), encoded by pfkA [Mfl174].
- CoA + NAD+ + Pyruvate -> Acetyl-CoA + CO2 + NADH in the cytosol. pyruvate dehydrogenase (EC 1.2.1, 1.2.1.51, 1.2.4.1), encoded by Mfl041 and Mfl042 and (Mfl039 and Mfl040).